ecModel (SysBioChalmers/EnzymeConstrained_humanModels): Metabolism of xenobiotics by cytochrome P450 (part 1 of 2)
Organism: Homo sapiens
378 reactions and 50 genes.

1. (arm) (arm_HMR_6992)
   benzo[a]pyrene + H+ + NADPH + O2 => pmet_HMR_6992  (cytosol)
   Genes: CYP3A5 or CYP1A1 or CYP3A7

2. (No1) (HMR_6992No1)
   2.1786e-05 prot_P20815 [extracellular] + pmet_HMR_6992 [cytosol] => benzo[a]pyrene-9,10-oxide [cytosol] + H2O [cytosol] + NADP+ [cytosol]
   Genes: CYP3A5

3. HMR_6997
   benzo[a]pyrene-9,10-oxide => 9-hydroxybenzo[a]pyrene  (cytosol)

4. (arm) (arm_HMR_7000)
   9-hydroxybenzo[a]pyrene + H+ + NADPH + O2 => pmet_HMR_7000  (cytosol)
   Genes: CYP3A5 or CYP1A1 or CYP3A7

5. (No1) (HMR_7000No1)
   2.1786e-05 prot_P20815 [extracellular] + pmet_HMR_7000 [cytosol] => 9-hydroxybenzo[a]pyrene-4,5-oxide [cytosol] + H2O [cytosol] + NADP+ [cytosol]
   Genes: CYP3A5

6. (No2) (HMR_7000No2)
   2.1786e-05 prot_P04798 [extracellular] + pmet_HMR_7000 [cytosol] => 9-hydroxybenzo[a]pyrene-4,5-oxide [cytosol] + H2O [cytosol] + NADP+ [cytosol]
   Genes: CYP1A1

7. (No3) (HMR_7000No3)
   2.1786e-05 prot_P24462 [extracellular] + pmet_HMR_7000 [cytosol] => 9-hydroxybenzo[a]pyrene-4,5-oxide [cytosol] + H2O [cytosol] + NADP+ [cytosol]
   Genes: CYP3A7

8. (No2) (HMR_6992No2)
   2.1786e-05 prot_P04798 [extracellular] + pmet_HMR_6992 [cytosol] => benzo[a]pyrene-9,10-oxide [cytosol] + H2O [cytosol] + NADP+ [cytosol]
   Genes: CYP1A1

9. (No3) (HMR_6992No3)
   2.1786e-05 prot_P24462 [extracellular] + pmet_HMR_6992 [cytosol] => benzo[a]pyrene-9,10-oxide [cytosol] + H2O [cytosol] + NADP+ [cytosol]
   Genes: CYP3A7

10. (arm) (arm_HMR_6993)
   benzo[a]pyrene + H+ + NADPH + O2 => pmet_HMR_6993  (cytosol)
   Genes: CYP3A5 or CYP1A1 or CYP3A7

11. (No1) (HMR_6993No1)
   2.1786e-05 prot_P20815 [extracellular] + pmet_HMR_6993 [cytosol] => benzo[a]pyrene-7,8-oxide [cytosol] + H2O [cytosol] + NADP+ [cytosol]
   Genes: CYP3A5

12. (No1) (HMR_6996No1)
   benzo[a]pyrene-7,8-oxide [cytosol] + H2O [cytosol] + 0.00020745 prot_P07099 [extracellular] => benzo[a]pyrene-7,8-diol [cytosol]
   Genes: EPHX1

13. (arm) (arm_HMR_6998)
   benzo[a]pyrene-7,8-diol + GSH => pmet_HMR_6998  (cytosol)
   Genes: MGST1 or GSTO2 or MGST2 or GSTM1 or GSTM3 or MGST3 or GSTO1 or GSTM4 or GSTA4 or GSTT1 or GSTK1 or GSTM2 or GSTA1 or GSTA2

14. (No1) (HMR_6998No1)
   2.0276e-07 prot_P10620 [extracellular] + pmet_HMR_6998 [cytosol] => 7,8-dihydro-7-hydroxy-8-S-glutathionyl-benzo[a]pyrene [cytosol] + H2O [cytosol]
   Genes: MGST1

15. (No2) (HMR_6998No2)
   2.0276e-07 prot_Q9H4Y5 [extracellular] + pmet_HMR_6998 [cytosol] => 7,8-dihydro-7-hydroxy-8-S-glutathionyl-benzo[a]pyrene [cytosol] + H2O [cytosol]
   Genes: GSTO2

16. (No3) (HMR_6998No3)
   2.0276e-07 prot_Q99735 [extracellular] + pmet_HMR_6998 [cytosol] => 7,8-dihydro-7-hydroxy-8-S-glutathionyl-benzo[a]pyrene [cytosol] + H2O [cytosol]
   Genes: MGST2

17. (No4) (HMR_6998No4)
   2.0276e-07 prot_P09488 [extracellular] + pmet_HMR_6998 [cytosol] => 7,8-dihydro-7-hydroxy-8-S-glutathionyl-benzo[a]pyrene [cytosol] + H2O [cytosol]
   Genes: GSTM1

18. (No5) (HMR_6998No5)
   2.0276e-07 prot_P21266 [extracellular] + pmet_HMR_6998 [cytosol] => 7,8-dihydro-7-hydroxy-8-S-glutathionyl-benzo[a]pyrene [cytosol] + H2O [cytosol]
   Genes: GSTM3

19. (No6) (HMR_6998No6)
   2.0276e-07 prot_O14880 [extracellular] + pmet_HMR_6998 [cytosol] => 7,8-dihydro-7-hydroxy-8-S-glutathionyl-benzo[a]pyrene [cytosol] + H2O [cytosol]
   Genes: MGST3

20. (No7) (HMR_6998No7)
   2.0276e-07 prot_P78417 [extracellular] + pmet_HMR_6998 [cytosol] => 7,8-dihydro-7-hydroxy-8-S-glutathionyl-benzo[a]pyrene [cytosol] + H2O [cytosol]
   Genes: GSTO1

21. (No8) (HMR_6998No8)
   2.0276e-07 prot_Q03013 [extracellular] + pmet_HMR_6998 [cytosol] => 7,8-dihydro-7-hydroxy-8-S-glutathionyl-benzo[a]pyrene [cytosol] + H2O [cytosol]
   Genes: GSTM4

22. (No9) (HMR_6998No9)
   2.0276e-07 prot_O15217 [extracellular] + pmet_HMR_6998 [cytosol] => 7,8-dihydro-7-hydroxy-8-S-glutathionyl-benzo[a]pyrene [cytosol] + H2O [cytosol]
   Genes: GSTA4

23. (No10) (HMR_6998No10)
   2.0276e-07 prot_Q9Y2Q3 [extracellular] + pmet_HMR_6998 [cytosol] => 7,8-dihydro-7-hydroxy-8-S-glutathionyl-benzo[a]pyrene [cytosol] + H2O [cytosol]
   Genes: GSTK1

24. (No11) (HMR_6998No11)
   2.0276e-07 prot_P28161 [extracellular] + pmet_HMR_6998 [cytosol] => 7,8-dihydro-7-hydroxy-8-S-glutathionyl-benzo[a]pyrene [cytosol] + H2O [cytosol]
   Genes: GSTM2

25. (No12) (HMR_6998No12)
   2.0276e-07 prot_P08263 [extracellular] + pmet_HMR_6998 [cytosol] => 7,8-dihydro-7-hydroxy-8-S-glutathionyl-benzo[a]pyrene [cytosol] + H2O [cytosol]
   Genes: GSTA1

26. (No13) (HMR_6998No13)
   2.0276e-07 prot_P09210 [extracellular] + pmet_HMR_6998 [cytosol] => 7,8-dihydro-7-hydroxy-8-S-glutathionyl-benzo[a]pyrene [cytosol] + H2O [cytosol]
   Genes: GSTA2

27. (arm) (arm_HMR_6999)
   benzo[a]pyrene-7,8-diol + H+ + NADPH + O2 => pmet_HMR_6999  (cytosol)
   Genes: CYP3A5 or CYP1A1 or CYP3A7

28. (No1) (HMR_6999No1)
   2.1786e-05 prot_P20815 [extracellular] + pmet_HMR_6999 [cytosol] => benzo[a]pyrene-7,8-dihydrodiol-9,10-oxide [cytosol] + H2O [cytosol] + NADP+ [cytosol]
   Genes: CYP3A5

29. (No2) (HMR_6999No2)
   2.1786e-05 prot_P04798 [extracellular] + pmet_HMR_6999 [cytosol] => benzo[a]pyrene-7,8-dihydrodiol-9,10-oxide [cytosol] + H2O [cytosol] + NADP+ [cytosol]
   Genes: CYP1A1

30. (No3) (HMR_6999No3)
   2.1786e-05 prot_P24462 [extracellular] + pmet_HMR_6999 [cytosol] => benzo[a]pyrene-7,8-dihydrodiol-9,10-oxide [cytosol] + H2O [cytosol] + NADP+ [cytosol]
   Genes: CYP3A7

31. (reversible) (No1) (HMR_6996_REVNo1)
   benzo[a]pyrene-7,8-diol [cytosol] + 0.00020745 prot_P07099 [extracellular] => benzo[a]pyrene-7,8-oxide [cytosol] + H2O [cytosol]
   Genes: EPHX1

32. (No2) (HMR_6993No2)
   2.1786e-05 prot_P04798 [extracellular] + pmet_HMR_6993 [cytosol] => benzo[a]pyrene-7,8-oxide [cytosol] + H2O [cytosol] + NADP+ [cytosol]
   Genes: CYP1A1

33. (No3) (HMR_6993No3)
   2.1786e-05 prot_P24462 [extracellular] + pmet_HMR_6993 [cytosol] => benzo[a]pyrene-7,8-oxide [cytosol] + H2O [cytosol] + NADP+ [cytosol]
   Genes: CYP3A7

34. (arm) (arm_HMR_6994)
   benzo[a]pyrene + H+ + NADPH + O2 => pmet_HMR_6994  (cytosol)
   Genes: CYP3A5 or CYP1A1 or CYP3A7

35. (No1) (HMR_6994No1)
   2.1786e-05 prot_P20815 [extracellular] + pmet_HMR_6994 [cytosol] => benzo[a]pyrene-4,5-oxide [cytosol] + H2O [cytosol] + NADP+ [cytosol]
   Genes: CYP3A5

36. (reversible) (arm) (arm_HMR_6995_REV)
   benzo[a]pyrene-4,5-oxide + GSH => pmet_HMR_6995_REV  (cytosol)
   Genes: MGST1 or GSTO2 or MGST2 or GSTM1 or GSTM3 or MGST3 or GSTO1 or GSTM4 or GSTA4 or GSTT1 or GSTK1 or GSTM2 or GSTA1 or GSTA2

37. (reversible) (No1) (HMR_6995_REVNo1)
   2.0276e-07 prot_P10620 [extracellular] + pmet_HMR_6995_REV [cytosol] => 4,5-dihydro-4-hydroxy-5-S-glutathionyl-benzo[a]pyrene [cytosol]
   Genes: MGST1

38. (arm) (arm_HMR_6995)
   4,5-dihydro-4-hydroxy-5-S-glutathionyl-benzo[a]pyrene => pmet_HMR_6995  (cytosol)
   Genes: MGST1 or GSTO2 or MGST2 or GSTM1 or GSTM3 or MGST3 or GSTO1 or GSTM4 or GSTA4 or GSTT1 or GSTK1 or GSTM2 or GSTA1 or GSTA2

39. (No1) (HMR_6995No1)
   2.8935e-08 prot_P10620 [extracellular] + pmet_HMR_6995 [cytosol] => benzo[a]pyrene-4,5-oxide [cytosol] + GSH [cytosol]
   Genes: MGST1

40. (arm) (arm_HMR_7003)
   (1R,2S)-naphthalene 1,2-oxide + GSH => pmet_HMR_7003  (cytosol)
   Genes: MGST1 or GSTO2 or MGST2 or GSTM1 or GSTM3 or MGST3 or GSTO1 or GSTM4 or GSTA4 or GSTT1 or GSTK1 or GSTM2 or GSTA1 or GSTA2

41. (No1) (HMR_7003No1)
   2.0276e-07 prot_P10620 [extracellular] + pmet_HMR_7003 [cytosol] => (1R)-hydroxy-(2R)-glutathionyl-1,2-dihydronaphthalene [cytosol]
   Genes: MGST1

42. (No2) (HMR_7003No2)
   2.0276e-07 prot_Q9H4Y5 [extracellular] + pmet_HMR_7003 [cytosol] => (1R)-hydroxy-(2R)-glutathionyl-1,2-dihydronaphthalene [cytosol]
   Genes: GSTO2

43. (No3) (HMR_7003No3)
   2.0276e-07 prot_Q99735 [extracellular] + pmet_HMR_7003 [cytosol] => (1R)-hydroxy-(2R)-glutathionyl-1,2-dihydronaphthalene [cytosol]
   Genes: MGST2

44. (No4) (HMR_7003No4)
   2.0276e-07 prot_P09488 [extracellular] + pmet_HMR_7003 [cytosol] => (1R)-hydroxy-(2R)-glutathionyl-1,2-dihydronaphthalene [cytosol]
   Genes: GSTM1

45. (No5) (HMR_7003No5)
   2.0276e-07 prot_P21266 [extracellular] + pmet_HMR_7003 [cytosol] => (1R)-hydroxy-(2R)-glutathionyl-1,2-dihydronaphthalene [cytosol]
   Genes: GSTM3

46. (No6) (HMR_7003No6)
   2.0276e-07 prot_O14880 [extracellular] + pmet_HMR_7003 [cytosol] => (1R)-hydroxy-(2R)-glutathionyl-1,2-dihydronaphthalene [cytosol]
   Genes: MGST3

47. (No7) (HMR_7003No7)
   2.0276e-07 prot_P78417 [extracellular] + pmet_HMR_7003 [cytosol] => (1R)-hydroxy-(2R)-glutathionyl-1,2-dihydronaphthalene [cytosol]
   Genes: GSTO1

48. (No8) (HMR_7003No8)
   2.0276e-07 prot_Q03013 [extracellular] + pmet_HMR_7003 [cytosol] => (1R)-hydroxy-(2R)-glutathionyl-1,2-dihydronaphthalene [cytosol]
   Genes: GSTM4

49. (No9) (HMR_7003No9)
   2.0276e-07 prot_O15217 [extracellular] + pmet_HMR_7003 [cytosol] => (1R)-hydroxy-(2R)-glutathionyl-1,2-dihydronaphthalene [cytosol]
   Genes: GSTA4

50. (No10) (HMR_7003No10)
   2.0276e-07 prot_Q9Y2Q3 [extracellular] + pmet_HMR_7003 [cytosol] => (1R)-hydroxy-(2R)-glutathionyl-1,2-dihydronaphthalene [cytosol]
   Genes: GSTK1

51. (No11) (HMR_7003No11)
   2.0276e-07 prot_P28161 [extracellular] + pmet_HMR_7003 [cytosol] => (1R)-hydroxy-(2R)-glutathionyl-1,2-dihydronaphthalene [cytosol]
   Genes: GSTM2

52. (No12) (HMR_7003No12)
   2.0276e-07 prot_P08263 [extracellular] + pmet_HMR_7003 [cytosol] => (1R)-hydroxy-(2R)-glutathionyl-1,2-dihydronaphthalene [cytosol]
   Genes: GSTA1

53. (No13) (HMR_7003No13)
   2.0276e-07 prot_P09210 [extracellular] + pmet_HMR_7003 [cytosol] => (1R)-hydroxy-(2R)-glutathionyl-1,2-dihydronaphthalene [cytosol]
   Genes: GSTA2

54. (arm) (arm_HMR_7013)
   (1S,2R)-naphthalene 1,2-oxide + GSH => pmet_HMR_7013  (cytosol)
   Genes: MGST1 or GSTO2 or MGST2 or GSTM1 or GSTM3 or MGST3 or GSTO1 or GSTM4 or GSTA4 or GSTT1 or GSTK1 or GSTM2 or GSTA1 or GSTA2

55. (No1) (HMR_7013No1)
   2.0276e-07 prot_P10620 [extracellular] + pmet_HMR_7013 [cytosol] => (1S)-hydroxy-(2S)-glutathionyl-1,2-dihydronaphthalene [cytosol]
   Genes: MGST1

56. (No2) (HMR_7013No2)
   2.0276e-07 prot_Q9H4Y5 [extracellular] + pmet_HMR_7013 [cytosol] => (1S)-hydroxy-(2S)-glutathionyl-1,2-dihydronaphthalene [cytosol]
   Genes: GSTO2

57. (No3) (HMR_7013No3)
   2.0276e-07 prot_Q99735 [extracellular] + pmet_HMR_7013 [cytosol] => (1S)-hydroxy-(2S)-glutathionyl-1,2-dihydronaphthalene [cytosol]
   Genes: MGST2

58. (No4) (HMR_7013No4)
   2.0276e-07 prot_P09488 [extracellular] + pmet_HMR_7013 [cytosol] => (1S)-hydroxy-(2S)-glutathionyl-1,2-dihydronaphthalene [cytosol]
   Genes: GSTM1

59. (No5) (HMR_7013No5)
   2.0276e-07 prot_P21266 [extracellular] + pmet_HMR_7013 [cytosol] => (1S)-hydroxy-(2S)-glutathionyl-1,2-dihydronaphthalene [cytosol]
   Genes: GSTM3

60. (No6) (HMR_7013No6)
   2.0276e-07 prot_O14880 [extracellular] + pmet_HMR_7013 [cytosol] => (1S)-hydroxy-(2S)-glutathionyl-1,2-dihydronaphthalene [cytosol]
   Genes: MGST3

61. (No7) (HMR_7013No7)
   2.0276e-07 prot_P78417 [extracellular] + pmet_HMR_7013 [cytosol] => (1S)-hydroxy-(2S)-glutathionyl-1,2-dihydronaphthalene [cytosol]
   Genes: GSTO1

62. (No8) (HMR_7013No8)
   2.0276e-07 prot_Q03013 [extracellular] + pmet_HMR_7013 [cytosol] => (1S)-hydroxy-(2S)-glutathionyl-1,2-dihydronaphthalene [cytosol]
   Genes: GSTM4

63. (No9) (HMR_7013No9)
   2.0276e-07 prot_O15217 [extracellular] + pmet_HMR_7013 [cytosol] => (1S)-hydroxy-(2S)-glutathionyl-1,2-dihydronaphthalene [cytosol]
   Genes: GSTA4

64. (No10) (HMR_7013No10)
   2.0276e-07 prot_Q9Y2Q3 [extracellular] + pmet_HMR_7013 [cytosol] => (1S)-hydroxy-(2S)-glutathionyl-1,2-dihydronaphthalene [cytosol]
   Genes: GSTK1

65. (No11) (HMR_7013No11)
   2.0276e-07 prot_P28161 [extracellular] + pmet_HMR_7013 [cytosol] => (1S)-hydroxy-(2S)-glutathionyl-1,2-dihydronaphthalene [cytosol]
   Genes: GSTM2

66. (No12) (HMR_7013No12)
   2.0276e-07 prot_P08263 [extracellular] + pmet_HMR_7013 [cytosol] => (1S)-hydroxy-(2S)-glutathionyl-1,2-dihydronaphthalene [cytosol]
   Genes: GSTA1

67. (No13) (HMR_7013No13)
   2.0276e-07 prot_P09210 [extracellular] + pmet_HMR_7013 [cytosol] => (1S)-hydroxy-(2S)-glutathionyl-1,2-dihydronaphthalene [cytosol]
   Genes: GSTA2

68. (arm) (arm_HMR_7022)
   aflatoxin B1-exo-8,9-epoxide + GSH => pmet_HMR_7022  (cytosol)
   Genes: MGST1 or GSTO2 or MGST2 or GSTM1 or GSTM3 or MGST3 or GSTO1 or GSTM4 or GSTA4 or GSTT1 or GSTK1 or GSTM2 or GSTA1 or GSTA2

69. (No1) (HMR_7022No1)
   2.0276e-07 prot_P10620 [extracellular] + pmet_HMR_7022 [cytosol] => aflatoxin B1-exo-8,9-epoxide-GSH [cytosol]
   Genes: MGST1

70. (No2) (HMR_7022No2)
   2.0276e-07 prot_Q9H4Y5 [extracellular] + pmet_HMR_7022 [cytosol] => aflatoxin B1-exo-8,9-epoxide-GSH [cytosol]
   Genes: GSTO2

71. (No3) (HMR_7022No3)
   2.0276e-07 prot_Q99735 [extracellular] + pmet_HMR_7022 [cytosol] => aflatoxin B1-exo-8,9-epoxide-GSH [cytosol]
   Genes: MGST2

72. (No4) (HMR_7022No4)
   2.0276e-07 prot_P09488 [extracellular] + pmet_HMR_7022 [cytosol] => aflatoxin B1-exo-8,9-epoxide-GSH [cytosol]
   Genes: GSTM1

73. (No5) (HMR_7022No5)
   2.0276e-07 prot_P21266 [extracellular] + pmet_HMR_7022 [cytosol] => aflatoxin B1-exo-8,9-epoxide-GSH [cytosol]
   Genes: GSTM3

74. (No6) (HMR_7022No6)
   2.0276e-07 prot_O14880 [extracellular] + pmet_HMR_7022 [cytosol] => aflatoxin B1-exo-8,9-epoxide-GSH [cytosol]
   Genes: MGST3

75. (No7) (HMR_7022No7)
   2.0276e-07 prot_P78417 [extracellular] + pmet_HMR_7022 [cytosol] => aflatoxin B1-exo-8,9-epoxide-GSH [cytosol]
   Genes: GSTO1

76. (No8) (HMR_7022No8)
   2.0276e-07 prot_Q03013 [extracellular] + pmet_HMR_7022 [cytosol] => aflatoxin B1-exo-8,9-epoxide-GSH [cytosol]
   Genes: GSTM4

77. (No9) (HMR_7022No9)
   2.0276e-07 prot_O15217 [extracellular] + pmet_HMR_7022 [cytosol] => aflatoxin B1-exo-8,9-epoxide-GSH [cytosol]
   Genes: GSTA4

78. (No10) (HMR_7022No10)
   2.0276e-07 prot_Q9Y2Q3 [extracellular] + pmet_HMR_7022 [cytosol] => aflatoxin B1-exo-8,9-epoxide-GSH [cytosol]
   Genes: GSTK1

79. (No11) (HMR_7022No11)
   2.0276e-07 prot_P28161 [extracellular] + pmet_HMR_7022 [cytosol] => aflatoxin B1-exo-8,9-epoxide-GSH [cytosol]
   Genes: GSTM2

80. (No12) (HMR_7022No12)
   2.0276e-07 prot_P08263 [extracellular] + pmet_HMR_7022 [cytosol] => aflatoxin B1-exo-8,9-epoxide-GSH [cytosol]
   Genes: GSTA1

81. (No13) (HMR_7022No13)
   2.0276e-07 prot_P09210 [extracellular] + pmet_HMR_7022 [cytosol] => aflatoxin B1-exo-8,9-epoxide-GSH [cytosol]
   Genes: GSTA2

82. (arm) (arm_HMR_7029)
   GSH + trichloroethene => pmet_HMR_7029  (cytosol)
   Genes: MGST1 or GSTO2 or MGST2 or GSTM1 or GSTM3 or MGST3 or GSTO1 or GSTM4 or GSTA4 or GSTT1 or GSTK1 or GSTM2 or GSTA1 or GSTA2

83. (No1) (HMR_7029No1)
   2.0276e-07 prot_P10620 [extracellular] + pmet_HMR_7029 [cytosol] => hydrochloride [cytosol] + S-(1,2-dichlorovinyl)glutathione [cytosol]
   Genes: MGST1

84. (No2) (HMR_7029No2)
   2.0276e-07 prot_Q9H4Y5 [extracellular] + pmet_HMR_7029 [cytosol] => hydrochloride [cytosol] + S-(1,2-dichlorovinyl)glutathione [cytosol]
   Genes: GSTO2

85. (No3) (HMR_7029No3)
   2.0276e-07 prot_Q99735 [extracellular] + pmet_HMR_7029 [cytosol] => hydrochloride [cytosol] + S-(1,2-dichlorovinyl)glutathione [cytosol]
   Genes: MGST2

86. (No4) (HMR_7029No4)
   2.0276e-07 prot_P09488 [extracellular] + pmet_HMR_7029 [cytosol] => hydrochloride [cytosol] + S-(1,2-dichlorovinyl)glutathione [cytosol]
   Genes: GSTM1

87. (No5) (HMR_7029No5)
   2.0276e-07 prot_P21266 [extracellular] + pmet_HMR_7029 [cytosol] => hydrochloride [cytosol] + S-(1,2-dichlorovinyl)glutathione [cytosol]
   Genes: GSTM3

88. (No6) (HMR_7029No6)
   2.0276e-07 prot_O14880 [extracellular] + pmet_HMR_7029 [cytosol] => hydrochloride [cytosol] + S-(1,2-dichlorovinyl)glutathione [cytosol]
   Genes: MGST3

89. (No7) (HMR_7029No7)
   2.0276e-07 prot_P78417 [extracellular] + pmet_HMR_7029 [cytosol] => hydrochloride [cytosol] + S-(1,2-dichlorovinyl)glutathione [cytosol]
   Genes: GSTO1

90. (No8) (HMR_7029No8)
   2.0276e-07 prot_Q03013 [extracellular] + pmet_HMR_7029 [cytosol] => hydrochloride [cytosol] + S-(1,2-dichlorovinyl)glutathione [cytosol]
   Genes: GSTM4

91. (No9) (HMR_7029No9)
   2.0276e-07 prot_O15217 [extracellular] + pmet_HMR_7029 [cytosol] => hydrochloride [cytosol] + S-(1,2-dichlorovinyl)glutathione [cytosol]
   Genes: GSTA4

92. (No10) (HMR_7029No10)
   2.0276e-07 prot_Q9Y2Q3 [extracellular] + pmet_HMR_7029 [cytosol] => hydrochloride [cytosol] + S-(1,2-dichlorovinyl)glutathione [cytosol]
   Genes: GSTK1

93. (No11) (HMR_7029No11)
   2.0276e-07 prot_P28161 [extracellular] + pmet_HMR_7029 [cytosol] => hydrochloride [cytosol] + S-(1,2-dichlorovinyl)glutathione [cytosol]
   Genes: GSTM2

94. (No12) (HMR_7029No12)
   2.0276e-07 prot_P08263 [extracellular] + pmet_HMR_7029 [cytosol] => hydrochloride [cytosol] + S-(1,2-dichlorovinyl)glutathione [cytosol]
   Genes: GSTA1

95. (No13) (HMR_7029No13)
   2.0276e-07 prot_P09210 [extracellular] + pmet_HMR_7029 [cytosol] => hydrochloride [cytosol] + S-(1,2-dichlorovinyl)glutathione [cytosol]
   Genes: GSTA2

96. (arm) (arm_HMR_7041)
   bromobenzene-3,4-oxide + GSH => pmet_HMR_7041  (cytosol)
   Genes: MGST1 or GSTO2 or MGST2 or GSTM1 or GSTM3 or MGST3 or GSTO1 or GSTM4 or GSTA4 or GSTT1 or GSTK1 or GSTM2 or GSTA1 or GSTA2

97. (No1) (HMR_7041No1)
   2.0276e-07 prot_P10620 [extracellular] + pmet_HMR_7041 [cytosol] => 3,4-dihydro-3-hydroxy-4-S-glutathionyl bromobenzene [cytosol]
   Genes: MGST1

98. (No2) (HMR_7041No2)
   2.0276e-07 prot_Q9H4Y5 [extracellular] + pmet_HMR_7041 [cytosol] => 3,4-dihydro-3-hydroxy-4-S-glutathionyl bromobenzene [cytosol]
   Genes: GSTO2

99. (No3) (HMR_7041No3)
   2.0276e-07 prot_Q99735 [extracellular] + pmet_HMR_7041 [cytosol] => 3,4-dihydro-3-hydroxy-4-S-glutathionyl bromobenzene [cytosol]
   Genes: MGST2

100. (No4) (HMR_7041No4)
   2.0276e-07 prot_P09488 [extracellular] + pmet_HMR_7041 [cytosol] => 3,4-dihydro-3-hydroxy-4-S-glutathionyl bromobenzene [cytosol]
   Genes: GSTM1

101. (No5) (HMR_7041No5)
   2.0276e-07 prot_P21266 [extracellular] + pmet_HMR_7041 [cytosol] => 3,4-dihydro-3-hydroxy-4-S-glutathionyl bromobenzene [cytosol]
   Genes: GSTM3

102. (No6) (HMR_7041No6)
   2.0276e-07 prot_O14880 [extracellular] + pmet_HMR_7041 [cytosol] => 3,4-dihydro-3-hydroxy-4-S-glutathionyl bromobenzene [cytosol]
   Genes: MGST3

103. (No7) (HMR_7041No7)
   2.0276e-07 prot_P78417 [extracellular] + pmet_HMR_7041 [cytosol] => 3,4-dihydro-3-hydroxy-4-S-glutathionyl bromobenzene [cytosol]
   Genes: GSTO1

104. (No8) (HMR_7041No8)
   2.0276e-07 prot_Q03013 [extracellular] + pmet_HMR_7041 [cytosol] => 3,4-dihydro-3-hydroxy-4-S-glutathionyl bromobenzene [cytosol]
   Genes: GSTM4

105. (No9) (HMR_7041No9)
   2.0276e-07 prot_O15217 [extracellular] + pmet_HMR_7041 [cytosol] => 3,4-dihydro-3-hydroxy-4-S-glutathionyl bromobenzene [cytosol]
   Genes: GSTA4

106. (No10) (HMR_7041No10)
   2.0276e-07 prot_Q9Y2Q3 [extracellular] + pmet_HMR_7041 [cytosol] => 3,4-dihydro-3-hydroxy-4-S-glutathionyl bromobenzene [cytosol]
   Genes: GSTK1

107. (No11) (HMR_7041No11)
   2.0276e-07 prot_P28161 [extracellular] + pmet_HMR_7041 [cytosol] => 3,4-dihydro-3-hydroxy-4-S-glutathionyl bromobenzene [cytosol]
   Genes: GSTM2

108. (No12) (HMR_7041No12)
   2.0276e-07 prot_P08263 [extracellular] + pmet_HMR_7041 [cytosol] => 3,4-dihydro-3-hydroxy-4-S-glutathionyl bromobenzene [cytosol]
   Genes: GSTA1

109. (No13) (HMR_7041No13)
   2.0276e-07 prot_P09210 [extracellular] + pmet_HMR_7041 [cytosol] => 3,4-dihydro-3-hydroxy-4-S-glutathionyl bromobenzene [cytosol]
   Genes: GSTA2

110. (arm) (arm_HMR_7050)
   bromobenzene-2,3-oxide + GSH => pmet_HMR_7050  (cytosol)
   Genes: MGST1 or GSTO2 or MGST2 or GSTM1 or GSTM3 or MGST3 or GSTO1 or GSTM4 or GSTA4 or GSTT1 or GSTK1 or GSTM2 or GSTA1 or GSTA2

111. (No1) (HMR_7050No1)
   2.0276e-07 prot_P10620 [extracellular] + pmet_HMR_7050 [cytosol] => 2,3-dihydro-2-S-glutathionyl-3-hydroxy bromobenzene [cytosol]
   Genes: MGST1

112. (No2) (HMR_7050No2)
   2.0276e-07 prot_Q9H4Y5 [extracellular] + pmet_HMR_7050 [cytosol] => 2,3-dihydro-2-S-glutathionyl-3-hydroxy bromobenzene [cytosol]
   Genes: GSTO2

113. (No3) (HMR_7050No3)
   2.0276e-07 prot_Q99735 [extracellular] + pmet_HMR_7050 [cytosol] => 2,3-dihydro-2-S-glutathionyl-3-hydroxy bromobenzene [cytosol]
   Genes: MGST2

114. (No4) (HMR_7050No4)
   2.0276e-07 prot_P09488 [extracellular] + pmet_HMR_7050 [cytosol] => 2,3-dihydro-2-S-glutathionyl-3-hydroxy bromobenzene [cytosol]
   Genes: GSTM1

115. (No5) (HMR_7050No5)
   2.0276e-07 prot_P21266 [extracellular] + pmet_HMR_7050 [cytosol] => 2,3-dihydro-2-S-glutathionyl-3-hydroxy bromobenzene [cytosol]
   Genes: GSTM3

116. (No6) (HMR_7050No6)
   2.0276e-07 prot_O14880 [extracellular] + pmet_HMR_7050 [cytosol] => 2,3-dihydro-2-S-glutathionyl-3-hydroxy bromobenzene [cytosol]
   Genes: MGST3

117. (No7) (HMR_7050No7)
   2.0276e-07 prot_P78417 [extracellular] + pmet_HMR_7050 [cytosol] => 2,3-dihydro-2-S-glutathionyl-3-hydroxy bromobenzene [cytosol]
   Genes: GSTO1

118. (No8) (HMR_7050No8)
   2.0276e-07 prot_Q03013 [extracellular] + pmet_HMR_7050 [cytosol] => 2,3-dihydro-2-S-glutathionyl-3-hydroxy bromobenzene [cytosol]
   Genes: GSTM4

119. (No9) (HMR_7050No9)
   2.0276e-07 prot_O15217 [extracellular] + pmet_HMR_7050 [cytosol] => 2,3-dihydro-2-S-glutathionyl-3-hydroxy bromobenzene [cytosol]
   Genes: GSTA4

120. (No10) (HMR_7050No10)
   2.0276e-07 prot_Q9Y2Q3 [extracellular] + pmet_HMR_7050 [cytosol] => 2,3-dihydro-2-S-glutathionyl-3-hydroxy bromobenzene [cytosol]
   Genes: GSTK1

121. (No11) (HMR_7050No11)
   2.0276e-07 prot_P28161 [extracellular] + pmet_HMR_7050 [cytosol] => 2,3-dihydro-2-S-glutathionyl-3-hydroxy bromobenzene [cytosol]
   Genes: GSTM2

122. (No12) (HMR_7050No12)
   2.0276e-07 prot_P08263 [extracellular] + pmet_HMR_7050 [cytosol] => 2,3-dihydro-2-S-glutathionyl-3-hydroxy bromobenzene [cytosol]
   Genes: GSTA1

123. (No13) (HMR_7050No13)
   2.0276e-07 prot_P09210 [extracellular] + pmet_HMR_7050 [cytosol] => 2,3-dihydro-2-S-glutathionyl-3-hydroxy bromobenzene [cytosol]
   Genes: GSTA2

124. (arm) (arm_HMR_7079)
   1-nitronaphthalene-5,6-oxide + GSH => pmet_HMR_7079  (cytosol)
   Genes: MGST1 or GSTO2 or MGST2 or GSTM1 or GSTM3 or MGST3 or GSTO1 or GSTM4 or GSTA4 or GSTT1 or GSTK1 or GSTM2 or GSTA1 or GSTA2

125. (No1) (HMR_7079No1)
   2.0276e-07 prot_P10620 [extracellular] + pmet_HMR_7079 [cytosol] => 1-nitro-5-hydroxy-6-glutathionyl-5,6-dihydronaphthalene [cytosol]
   Genes: MGST1

126. (No2) (HMR_7079No2)
   2.0276e-07 prot_Q9H4Y5 [extracellular] + pmet_HMR_7079 [cytosol] => 1-nitro-5-hydroxy-6-glutathionyl-5,6-dihydronaphthalene [cytosol]
   Genes: GSTO2

127. (No3) (HMR_7079No3)
   2.0276e-07 prot_Q99735 [extracellular] + pmet_HMR_7079 [cytosol] => 1-nitro-5-hydroxy-6-glutathionyl-5,6-dihydronaphthalene [cytosol]
   Genes: MGST2

128. (No4) (HMR_7079No4)
   2.0276e-07 prot_P09488 [extracellular] + pmet_HMR_7079 [cytosol] => 1-nitro-5-hydroxy-6-glutathionyl-5,6-dihydronaphthalene [cytosol]
   Genes: GSTM1

129. (No5) (HMR_7079No5)
   2.0276e-07 prot_P21266 [extracellular] + pmet_HMR_7079 [cytosol] => 1-nitro-5-hydroxy-6-glutathionyl-5,6-dihydronaphthalene [cytosol]
   Genes: GSTM3

130. (No6) (HMR_7079No6)
   2.0276e-07 prot_O14880 [extracellular] + pmet_HMR_7079 [cytosol] => 1-nitro-5-hydroxy-6-glutathionyl-5,6-dihydronaphthalene [cytosol]
   Genes: MGST3

131. (No7) (HMR_7079No7)
   2.0276e-07 prot_P78417 [extracellular] + pmet_HMR_7079 [cytosol] => 1-nitro-5-hydroxy-6-glutathionyl-5,6-dihydronaphthalene [cytosol]
   Genes: GSTO1

132. (No8) (HMR_7079No8)
   2.0276e-07 prot_Q03013 [extracellular] + pmet_HMR_7079 [cytosol] => 1-nitro-5-hydroxy-6-glutathionyl-5,6-dihydronaphthalene [cytosol]
   Genes: GSTM4

133. (No9) (HMR_7079No9)
   2.0276e-07 prot_O15217 [extracellular] + pmet_HMR_7079 [cytosol] => 1-nitro-5-hydroxy-6-glutathionyl-5,6-dihydronaphthalene [cytosol]
   Genes: GSTA4

134. (No10) (HMR_7079No10)
   2.0276e-07 prot_Q9Y2Q3 [extracellular] + pmet_HMR_7079 [cytosol] => 1-nitro-5-hydroxy-6-glutathionyl-5,6-dihydronaphthalene [cytosol]
   Genes: GSTK1

135. (No11) (HMR_7079No11)
   2.0276e-07 prot_P28161 [extracellular] + pmet_HMR_7079 [cytosol] => 1-nitro-5-hydroxy-6-glutathionyl-5,6-dihydronaphthalene [cytosol]
   Genes: GSTM2

136. (No12) (HMR_7079No12)
   2.0276e-07 prot_P08263 [extracellular] + pmet_HMR_7079 [cytosol] => 1-nitro-5-hydroxy-6-glutathionyl-5,6-dihydronaphthalene [cytosol]
   Genes: GSTA1

137. (No13) (HMR_7079No13)
   2.0276e-07 prot_P09210 [extracellular] + pmet_HMR_7079 [cytosol] => 1-nitro-5-hydroxy-6-glutathionyl-5,6-dihydronaphthalene [cytosol]
   Genes: GSTA2

138. (arm) (arm_HMR_7080)
   1-nitronaphthalene-5,6-oxide + GSH => pmet_HMR_7080  (cytosol)
   Genes: MGST1 or GSTO2 or MGST2 or GSTM1 or GSTM3 or MGST3 or GSTO1 or GSTM4 or GSTA4 or GSTT1 or GSTK1 or GSTM2 or GSTA1 or GSTA2

139. (No1) (HMR_7080No1)
   2.0276e-07 prot_P10620 [extracellular] + pmet_HMR_7080 [cytosol] => 1-nitro-5-glutathionyl-6-hydroxy-5,6-dihydronaphthalene [cytosol]
   Genes: MGST1

140. (No2) (HMR_7080No2)
   2.0276e-07 prot_Q9H4Y5 [extracellular] + pmet_HMR_7080 [cytosol] => 1-nitro-5-glutathionyl-6-hydroxy-5,6-dihydronaphthalene [cytosol]
   Genes: GSTO2

141. (No3) (HMR_7080No3)
   2.0276e-07 prot_Q99735 [extracellular] + pmet_HMR_7080 [cytosol] => 1-nitro-5-glutathionyl-6-hydroxy-5,6-dihydronaphthalene [cytosol]
   Genes: MGST2

142. (No4) (HMR_7080No4)
   2.0276e-07 prot_P09488 [extracellular] + pmet_HMR_7080 [cytosol] => 1-nitro-5-glutathionyl-6-hydroxy-5,6-dihydronaphthalene [cytosol]
   Genes: GSTM1

143. (No5) (HMR_7080No5)
   2.0276e-07 prot_P21266 [extracellular] + pmet_HMR_7080 [cytosol] => 1-nitro-5-glutathionyl-6-hydroxy-5,6-dihydronaphthalene [cytosol]
   Genes: GSTM3

144. (No6) (HMR_7080No6)
   2.0276e-07 prot_O14880 [extracellular] + pmet_HMR_7080 [cytosol] => 1-nitro-5-glutathionyl-6-hydroxy-5,6-dihydronaphthalene [cytosol]
   Genes: MGST3

145. (No7) (HMR_7080No7)
   2.0276e-07 prot_P78417 [extracellular] + pmet_HMR_7080 [cytosol] => 1-nitro-5-glutathionyl-6-hydroxy-5,6-dihydronaphthalene [cytosol]
   Genes: GSTO1

146. (No8) (HMR_7080No8)
   2.0276e-07 prot_Q03013 [extracellular] + pmet_HMR_7080 [cytosol] => 1-nitro-5-glutathionyl-6-hydroxy-5,6-dihydronaphthalene [cytosol]
   Genes: GSTM4

147. (No9) (HMR_7080No9)
   2.0276e-07 prot_O15217 [extracellular] + pmet_HMR_7080 [cytosol] => 1-nitro-5-glutathionyl-6-hydroxy-5,6-dihydronaphthalene [cytosol]
   Genes: GSTA4

148. (No10) (HMR_7080No10)
   2.0276e-07 prot_Q9Y2Q3 [extracellular] + pmet_HMR_7080 [cytosol] => 1-nitro-5-glutathionyl-6-hydroxy-5,6-dihydronaphthalene [cytosol]
   Genes: GSTK1

149. (No11) (HMR_7080No11)
   2.0276e-07 prot_P28161 [extracellular] + pmet_HMR_7080 [cytosol] => 1-nitro-5-glutathionyl-6-hydroxy-5,6-dihydronaphthalene [cytosol]
   Genes: GSTM2

150. (No12) (HMR_7080No12)
   2.0276e-07 prot_P08263 [extracellular] + pmet_HMR_7080 [cytosol] => 1-nitro-5-glutathionyl-6-hydroxy-5,6-dihydronaphthalene [cytosol]
   Genes: GSTA1

151. (No13) (HMR_7080No13)
   2.0276e-07 prot_P09210 [extracellular] + pmet_HMR_7080 [cytosol] => 1-nitro-5-glutathionyl-6-hydroxy-5,6-dihydronaphthalene [cytosol]
   Genes: GSTA2

152. (arm) (arm_HMR_7083)
   1-nitronaphthalene-7,8-oxide + GSH => pmet_HMR_7083  (cytosol)
   Genes: MGST1 or GSTO2 or MGST2 or GSTM1 or GSTM3 or MGST3 or GSTO1 or GSTM4 or GSTA4 or GSTT1 or GSTK1 or GSTM2 or GSTA1 or GSTA2

153. (No1) (HMR_7083No1)
   2.0276e-07 prot_P10620 [extracellular] + pmet_HMR_7083 [cytosol] => 1-nitro-7-hydroxy-8-glutathionyl-7,8-dihydronaphthalene [cytosol]
   Genes: MGST1

154. (No2) (HMR_7083No2)
   2.0276e-07 prot_Q9H4Y5 [extracellular] + pmet_HMR_7083 [cytosol] => 1-nitro-7-hydroxy-8-glutathionyl-7,8-dihydronaphthalene [cytosol]
   Genes: GSTO2

155. (No3) (HMR_7083No3)
   2.0276e-07 prot_Q99735 [extracellular] + pmet_HMR_7083 [cytosol] => 1-nitro-7-hydroxy-8-glutathionyl-7,8-dihydronaphthalene [cytosol]
   Genes: MGST2

156. (No4) (HMR_7083No4)
   2.0276e-07 prot_P09488 [extracellular] + pmet_HMR_7083 [cytosol] => 1-nitro-7-hydroxy-8-glutathionyl-7,8-dihydronaphthalene [cytosol]
   Genes: GSTM1

157. (No5) (HMR_7083No5)
   2.0276e-07 prot_P21266 [extracellular] + pmet_HMR_7083 [cytosol] => 1-nitro-7-hydroxy-8-glutathionyl-7,8-dihydronaphthalene [cytosol]
   Genes: GSTM3

158. (No6) (HMR_7083No6)
   2.0276e-07 prot_O14880 [extracellular] + pmet_HMR_7083 [cytosol] => 1-nitro-7-hydroxy-8-glutathionyl-7,8-dihydronaphthalene [cytosol]
   Genes: MGST3

159. (No7) (HMR_7083No7)
   2.0276e-07 prot_P78417 [extracellular] + pmet_HMR_7083 [cytosol] => 1-nitro-7-hydroxy-8-glutathionyl-7,8-dihydronaphthalene [cytosol]
   Genes: GSTO1

160. (No8) (HMR_7083No8)
   2.0276e-07 prot_Q03013 [extracellular] + pmet_HMR_7083 [cytosol] => 1-nitro-7-hydroxy-8-glutathionyl-7,8-dihydronaphthalene [cytosol]
   Genes: GSTM4

161. (No9) (HMR_7083No9)
   2.0276e-07 prot_O15217 [extracellular] + pmet_HMR_7083 [cytosol] => 1-nitro-7-hydroxy-8-glutathionyl-7,8-dihydronaphthalene [cytosol]
   Genes: GSTA4

162. (No10) (HMR_7083No10)
   2.0276e-07 prot_Q9Y2Q3 [extracellular] + pmet_HMR_7083 [cytosol] => 1-nitro-7-hydroxy-8-glutathionyl-7,8-dihydronaphthalene [cytosol]
   Genes: GSTK1

163. (No11) (HMR_7083No11)
   2.0276e-07 prot_P28161 [extracellular] + pmet_HMR_7083 [cytosol] => 1-nitro-7-hydroxy-8-glutathionyl-7,8-dihydronaphthalene [cytosol]
   Genes: GSTM2

164. (No12) (HMR_7083No12)
   2.0276e-07 prot_P08263 [extracellular] + pmet_HMR_7083 [cytosol] => 1-nitro-7-hydroxy-8-glutathionyl-7,8-dihydronaphthalene [cytosol]
   Genes: GSTA1

165. (No13) (HMR_7083No13)
   2.0276e-07 prot_P09210 [extracellular] + pmet_HMR_7083 [cytosol] => 1-nitro-7-hydroxy-8-glutathionyl-7,8-dihydronaphthalene [cytosol]
   Genes: GSTA2

166. (arm) (arm_HMR_7084)
   1-nitronaphthalene-7,8-oxide + GSH => pmet_HMR_7084  (cytosol)
   Genes: MGST1 or GSTO2 or MGST2 or GSTM1 or GSTM3 or MGST3 or GSTO1 or GSTM4 or GSTA4 or GSTT1 or GSTK1 or GSTM2 or GSTA1 or GSTA2

167. (No1) (HMR_7084No1)
   2.0276e-07 prot_P10620 [extracellular] + pmet_HMR_7084 [cytosol] => 1-nitro-7-glutathionyl-8-hydroxy-7,8-dihydronaphthalene [cytosol]
   Genes: MGST1

168. (No2) (HMR_7084No2)
   2.0276e-07 prot_Q9H4Y5 [extracellular] + pmet_HMR_7084 [cytosol] => 1-nitro-7-glutathionyl-8-hydroxy-7,8-dihydronaphthalene [cytosol]
   Genes: GSTO2

169. (No3) (HMR_7084No3)
   2.0276e-07 prot_Q99735 [extracellular] + pmet_HMR_7084 [cytosol] => 1-nitro-7-glutathionyl-8-hydroxy-7,8-dihydronaphthalene [cytosol]
   Genes: MGST2

170. (No4) (HMR_7084No4)
   2.0276e-07 prot_P09488 [extracellular] + pmet_HMR_7084 [cytosol] => 1-nitro-7-glutathionyl-8-hydroxy-7,8-dihydronaphthalene [cytosol]
   Genes: GSTM1

171. (No5) (HMR_7084No5)
   2.0276e-07 prot_P21266 [extracellular] + pmet_HMR_7084 [cytosol] => 1-nitro-7-glutathionyl-8-hydroxy-7,8-dihydronaphthalene [cytosol]
   Genes: GSTM3

172. (No6) (HMR_7084No6)
   2.0276e-07 prot_O14880 [extracellular] + pmet_HMR_7084 [cytosol] => 1-nitro-7-glutathionyl-8-hydroxy-7,8-dihydronaphthalene [cytosol]
   Genes: MGST3

173. (No7) (HMR_7084No7)
   2.0276e-07 prot_P78417 [extracellular] + pmet_HMR_7084 [cytosol] => 1-nitro-7-glutathionyl-8-hydroxy-7,8-dihydronaphthalene [cytosol]
   Genes: GSTO1

174. (No8) (HMR_7084No8)
   2.0276e-07 prot_Q03013 [extracellular] + pmet_HMR_7084 [cytosol] => 1-nitro-7-glutathionyl-8-hydroxy-7,8-dihydronaphthalene [cytosol]
   Genes: GSTM4

175. (No9) (HMR_7084No9)
   2.0276e-07 prot_O15217 [extracellular] + pmet_HMR_7084 [cytosol] => 1-nitro-7-glutathionyl-8-hydroxy-7,8-dihydronaphthalene [cytosol]
   Genes: GSTA4

176. (No10) (HMR_7084No10)
   2.0276e-07 prot_Q9Y2Q3 [extracellular] + pmet_HMR_7084 [cytosol] => 1-nitro-7-glutathionyl-8-hydroxy-7,8-dihydronaphthalene [cytosol]
   Genes: GSTK1

177. (No11) (HMR_7084No11)
   2.0276e-07 prot_P28161 [extracellular] + pmet_HMR_7084 [cytosol] => 1-nitro-7-glutathionyl-8-hydroxy-7,8-dihydronaphthalene [cytosol]
   Genes: GSTM2

178. (No12) (HMR_7084No12)
   2.0276e-07 prot_P08263 [extracellular] + pmet_HMR_7084 [cytosol] => 1-nitro-7-glutathionyl-8-hydroxy-7,8-dihydronaphthalene [cytosol]
   Genes: GSTA1

179. (No13) (HMR_7084No13)
   2.0276e-07 prot_P09210 [extracellular] + pmet_HMR_7084 [cytosol] => 1-nitro-7-glutathionyl-8-hydroxy-7,8-dihydronaphthalene [cytosol]
   Genes: GSTA2

180. (arm) (arm_HMR_7089)
   2,2-dichloroacetaldehyde + GSH => pmet_HMR_7089  (cytosol)
   Genes: MGST1 or GSTO2 or MGST2 or GSTM1 or GSTM3 or MGST3 or GSTO1 or GSTM4 or GSTA4 or GSTT1 or GSTK1 or GSTM2 or GSTA1 or GSTA2

181. (No1) (HMR_7089No1)
   2.0276e-07 prot_P10620 [extracellular] + pmet_HMR_7089 [cytosol] => S-(2,2-dichloro-1-hydroxy)ethyl glutathione [cytosol]
   Genes: MGST1

182. (No2) (HMR_7089No2)
   2.0276e-07 prot_Q9H4Y5 [extracellular] + pmet_HMR_7089 [cytosol] => S-(2,2-dichloro-1-hydroxy)ethyl glutathione [cytosol]
   Genes: GSTO2

183. (No3) (HMR_7089No3)
   2.0276e-07 prot_Q99735 [extracellular] + pmet_HMR_7089 [cytosol] => S-(2,2-dichloro-1-hydroxy)ethyl glutathione [cytosol]
   Genes: MGST2

184. (No4) (HMR_7089No4)
   2.0276e-07 prot_P09488 [extracellular] + pmet_HMR_7089 [cytosol] => S-(2,2-dichloro-1-hydroxy)ethyl glutathione [cytosol]
   Genes: GSTM1

185. (No5) (HMR_7089No5)
   2.0276e-07 prot_P21266 [extracellular] + pmet_HMR_7089 [cytosol] => S-(2,2-dichloro-1-hydroxy)ethyl glutathione [cytosol]
   Genes: GSTM3

186. (No6) (HMR_7089No6)
   2.0276e-07 prot_O14880 [extracellular] + pmet_HMR_7089 [cytosol] => S-(2,2-dichloro-1-hydroxy)ethyl glutathione [cytosol]
   Genes: MGST3

187. (No7) (HMR_7089No7)
   2.0276e-07 prot_P78417 [extracellular] + pmet_HMR_7089 [cytosol] => S-(2,2-dichloro-1-hydroxy)ethyl glutathione [cytosol]
   Genes: GSTO1

188. (No8) (HMR_7089No8)
   2.0276e-07 prot_Q03013 [extracellular] + pmet_HMR_7089 [cytosol] => S-(2,2-dichloro-1-hydroxy)ethyl glutathione [cytosol]
   Genes: GSTM4

189. (No9) (HMR_7089No9)
   2.0276e-07 prot_O15217 [extracellular] + pmet_HMR_7089 [cytosol] => S-(2,2-dichloro-1-hydroxy)ethyl glutathione [cytosol]
   Genes: GSTA4